Aminobenzoate degradation in Chlamydia pneumoniae TW-183
Subsystem of 182082.4 (emmamglass/Bacterial_Pathogens_GENRE_Database), a genome-scale metabolic model of Chlamydia pneumoniae TW-183. It holds 3 reactions and 4 genes.
The model file names no subsystems; reactions are grouped by the subsystem or pathway that their identifiers have in BiGG, VMH, KEGG or MetaCyc, so a group may be only a fragment of its pathway.
Gene identifiers with a prefix, such as lagg:B0E33_10030, appear to be sequence matches in KEGG and can belong to other species.

reaction | equation | compartment | EC | gene rule | PMID
rxn03869_c: Acylamide aminohydrolase | Benzamide + H2O => Benzoate + NH3 | cytosol | 3.5.1.4 | lagg:B0E33_10030 | -
rxn00921_c: 4-Hydroxybenzoate Carboxy-Lyase (Phenol-Forming) | 4-Hydroxybenzoate + H+ => Phenol + CO2 | cytosol | 4.1.1.61 | cpn:CPn0328 or cpn:CPn0264 | -
rxn03969_c: vanillin:NAD oxidoreductase | Vanillin + H2O + NAD <=> Vanillate + NADH + 2 H+ | cytosol | 1.2.1.67 | pstg:E8M01_18255 | -

Genes: lagg:B0E33_10030, cpn:CPn0328, cpn:CPn0264, pstg:E8M01_18255